AGORA2 Salmonella enterica subsp enterica serovar Enteritidis str CDC 2010K 0956: Phenylalanine metabolism
Organism: Salmonella enterica subsp enterica serovar Enteritidis str CDC 2010K 0956
11 reactions and 21 genes.

- D-Erythrose 4-phosphate + H2O + Phosphoenolpyruvate -> 2-Dehydro-3-deoxy-D-arabino-heptonate 7-phosphate + phosphate in the cytosol. 3-deoxy-D-arabino-heptulosonate 7-phosphate synthetase (EC 4.1.2.15), encoded by unknown genes and (SEEE0956_RS26305 or SEEE0956_RS24695 or SEEE0956_RS32325).
- 2-Dehydro-3-deoxy-D-arabino-heptonate 7-phosphate -> 3-Dehydroquinate + phosphate in the cytosol. 3-dehydroquinate synthase (EC 4.2.3.4), encoded by SEEE0956_RS36535.
- 3-Dehydroquinate -> 3-Dehydroshikimate + H2O in the cytosol. 3-dehydroquinate dehydratase, irreversible (EC 4.2.1.10), encoded by SEEE0956_RS32375.
- 3-Dehydroshikimate + H+ + NADPH <-> NADP+ + Shikimate in the cytosol. shikimate dehydrogenase (EC 1.1.1.25), encoded by SEEE0956_RS40190 or SEEE0956_RS32380 or SEEE0956_RS30040.
- ATP + Shikimate -> ADP + H+ + Shikimate 5-phosphate in the cytosol. shikimate kinase (EC 2.7.1.71), encoded by 886723.3.2616_1.peg or 886723.3.3984_3.peg.
- Phosphoenolpyruvate + Shikimate 5-phosphate <-> 5-O-(1-Carboxyvinyl)-3-phosphoshikimate + phosphate in the cytosol. 3-phosphoshikimate 1-carboxyvinyltransferase (EC 2.5.1.19), encoded by 886723.3.2209_6.peg.
- 5-O-(1-Carboxyvinyl)-3-phosphoshikimate -> chorismate + phosphate in the cytosol. chorismate synthase (EC 4.2.3.5), encoded by 886723.3.378.peg.
- chorismate -> Prephenate in the cytosol. chorismate mutase (EC 5.4.99.5), encoded by 886723.3.421_10_13.peg or 886723.3.423_10_23.peg.
- L-Arogenate + Oxaloacetate <-> L-aspartate + Prephenate in the cytosol. L-arogenate:2-oxoglutarate aminotransferase (EC 2.6.1.57), encoded by 886723.3.2019_21.peg or 886723.3.2189_21.peg or 886723.3.2404_20.peg or 886723.3.2884_21.peg or 886723.3.2928_21.peg or 886723.3.530_21.peg or 886723.3.930_16.peg.
- H+ + Prephenate -> CO2 + H2O + keto-phenylpyruvate in the cytosol. prephenate dehydratase (EC 4.2.1.51), encoded by 886723.3.421_10_13.peg.
- 2-Oxoglutarate + L-phenylalanine <-> L-glutamate + keto-phenylpyruvate in the cytosol. Phenylalanine Transaminase (EC 2.6.1.1, 2.6.1.42, 2.6.1.5, 2.6.1.57, 2.6.1.58, 2.6.1.9), encoded by 886723.3.2019_21.peg or 886723.3.2189_21.peg or 886723.3.2404_20.peg or 886723.3.2884_21.peg or 886723.3.2928_21.peg or 886723.3.530_21.peg or 886723.3.930_16.peg.